Exchange and demand reactions in Thermoanaerobacter sp. X514
Subsystem of Thermoanaerobacter sp. X514 (ModelSEED/ProjectNotebooks), a genome-scale metabolic model of Thermoanaerobacter sp. X514. It holds 84 reactions.

Boundary reactions, extracellular space, both ways: N-Acetyl-D-glucosamine; Ala-Gln; NH3; Carnitine; Amylotriose; Glycerol; L-methionine R-oxide; Maltohexaose; Sulfate; L-alanylglycine; CO2; Spermidine; Gly-Phe; Maltose; Molybdate; Ala-Leu; L-Arabinose; Thyminose; gly-asn-L; gly-glu-L; Hg2+; Arsenite; Uracil; L-Isoleucine; K+; D-Mannitol; L-Leucine; Vitamin B12r; met-L-ala-L; Phosphate; (S)(+)-Allantoin_C4H6N4O3; D-Ribose; O2; L-Methionine S-oxide; L-Methionine; Urea; Arsenate; Gly-Leu; Thiamin; Cl-; L-Glutamine; fe3; Cys-Gly; Cytosine; H2O; gly-pro-L; CELB; Gly-Tyr; Zn2+; ala-L-glu-L; Cu2+; Choline sulfate; L-Valine; L-Glutamate; Mg; Co2+; D-Mannose; Cd2+; Ala-His; chromate; D-Fructose; ala-L-Thr-L; ala-L-asp-L; D-Glucose; Pb; Gly-Gln; ocdca; Na+; Choline; Gly-Met; Ca2+; HYXN; Dulcose; Fe2+; Cbl; Gly-Cys; Xylose; H+; gly-asp-L; Mn2+; D-Methionine; LACT; Vitamin B12.
Boundary reactions, cytosol, both ways: Biomass.